De Novo Triacylglycerol Biosynthesis TG(i-24:0/17:0/20:0) (SMP0042633, PW043537)

Organism: Homo sapiens
Category: Metabolic

Summary
A triglyceride (TG, triacylglycerol, TAG, or triacylglyceride) is an ester derived from glycerol and three fatty acids. Triglycerides are the main constituents of body fat in humans and other animals, as well as vegetable fat. They are also present in the blood to enable the bidirectional transference of adipose fat and blood glucose from the liver, and are a major component of human skin oils. (Wikipedia) De novo biosynthesis of triglycerides is also known as the phosphatidic acid pathway, and it is mainly associated with the liver and adipose tissue. All membrane-localized enzymes are coloured dark green in the image. First, dihydroxyacetone phosphate (or glycerone phosphate) from glycolysis is used by the cytosolic enzyme glycerol-3-phosphate dehydrogenase [NAD(+)] to synthesize sn-glycerol 3-phosphate. Second, the mitochondrial outer membrane enzyme glycerol-3-phosphate acyltransferase esterifies an acyl-group to the sn-1 position of sn-glycerol 3-phosphate to form 1-acyl-sn-glycerol 3-phosphate (lysophosphatidic acid or LPA). The next three steps are localized to the endoplasmic reticulum membrane. The enzyme 1-acyl-sn-glycerol-3-phosphate acyltransferase converts LPA into phosphatidic acid (1,2-diacyl-sn-glycerol 3-phosphate) by esterifying an acyl-group to the sn-2 position of the glycerol backbone. Next, magnesium-dependent phosphatidate phosphatase catalyzes the conversion of phosphatidic acid into diacylglycerol. Last, the enzyme diacylglycerol O-acyltransferase synthesizes triacylglycerol from diacylglycerol and a fatty acyl-CoA.

Steps
1. NADH + Dihydroxyacetone phosphate + Hydrogen Ion => NAD + Glycerol 3-phosphate; catalysed by Glycerol-3-phosphate dehydrogenase [NAD(+)], cytoplasmic (GPD1)
2. Isotetracosanoyl-CoA + Glycerol 3-phosphate => Coenzyme A + LPA(i-24:0/0:0); catalysed by Glycerol-3-phosphate acyltransferase 1, mitochondrial (GPAM)
3. Heptadecanoyl-CoA + LPA(i-24:0/0:0) => Coenzyme A + PA(i-24:0/17:0); catalysed by 1-acyl-sn-glycerol-3-phosphate acyltransferase alpha (AGPAT1)
4. PA(i-24:0/17:0) + Water => DG(i-24:0/17:0/0:0) + Phosphate; catalysed by Phosphatidate phosphatase LPIN1 (LPIN1)
5. Eicosanoyl-CoA + DG(i-24:0/17:0/0:0) => Coenzyme A + TG(i-24:0/17:0/20:0); catalysed by Diacylglycerol O-acyltransferase 1 (DGAT1)

Linked pathways
Glycolysis via Dihydroxyacetone phosphate

Proteins
Glycerol-3-phosphate acyltransferase 1, mitochondrial (GPAM, Q9HCL2); Glycerol-3-phosphate dehydrogenase [NAD(+)], cytoplasmic (GPD1, P21695); 1-acyl-sn-glycerol-3-phosphate acyltransferase alpha (AGPAT1, Q99943); Diacylglycerol O-acyltransferase 1 (DGAT1, O75907); Phosphatidate phosphatase LPIN1 (LPIN1, Q14693)

Metabolites
Coenzyme A; DG(i-24:0/17:0/0:0); Dihydroxyacetone phosphate; Eicosanoyl-CoA; Glycerol 3-phosphate; Heptadecanoyl-CoA; Hydrogen Ion; Isotetracosanoyl-CoA; LPA(i-24:0/0:0); NAD; NADH; PA(i-24:0/17:0); Phosphate; TG(i-24:0/17:0/20:0); Water

References
PMID 18238778, PMID 21873652, PMID 16214399, PMID 8944226, PMID 24549054, PMID 7772607, PMID 14702039, PMID 17974005